Glycine, serine, alanine, and threonine metabolism in Collinsella tanakaei YIT 12063
Subsystem of AGORA 1.03 Collinsella tanakaei YIT 12063, a genome-scale metabolic model of Collinsella tanakaei YIT 12063. It holds 16 reactions and 18 genes.

- L-aspartate(1-) + ATP => 4-Phospho-L-aspartate + ADP in the cytosol. aspartate kinase, irreversible, encoded by 742742.3.peg.1316.
- L-Aspartate 4-semialdehyde + Nicotinamide adenine dinucleotide phosphate + hydrogenphosphate <=> 4-Phospho-L-aspartate + proton + Nicotinamide adenine dinucleotide phosphate - reduced in the cytosol. aspartate-semialdehyde dehydrogenase (EC 1.2.1.11), encoded by 742742.3.peg.1317.
- Choline sulfate + Water => Choline + proton + sulfate in the cytosol. Choline sulfate sulfohydrolase (EC 3.1.6.6), encoded by g.27481.CDS.1273.
- Choline + Nicotinamide adenine dinucleotide => betaine aldehyde + proton + Nicotinamide adenine dinucleotide - reduced in the cytosol. choline dehydrogenase (EC 1.1.1, 1.1.1.1), encoded by g.27481.CDS.385 or g.27481.CDS.1298 or g.27481.CDS.461.
- S-Aminomethyldihydrolipoylprotein + 5,6,7,8-Tetrahydrofolate => Dihydrolipolprotein + 5,10-Methylenetetrahydrofolate + Ammonium in the cytosol. glycine cleavage complex (EC 2.1.2.10), encoded by g.27481.CDS.1919.
- L-serine + 5,6,7,8-Tetrahydrofolate <=> Glycine + Water + 5,10-Methylenetetrahydrofolate in the cytosol. Glycine Hydroxymethyltransferase, Reversible (EC 2.1.2.1), encoded by 742742.3.peg.937.
- L-homoserine + Nicotinamide adenine dinucleotide <=> L-Aspartate 4-semialdehyde + proton + Nicotinamide adenine dinucleotide - reduced in the cytosol. homoserine dehydrogenase (NADH), encoded by 742742.3.peg.2153.
- L-homoserine + Nicotinamide adenine dinucleotide phosphate <=> L-Aspartate 4-semialdehyde + proton + Nicotinamide adenine dinucleotide phosphate - reduced in the cytosol. homoserine dehydrogenase (NADPH) (EC 1.1.1.3), encoded by 742742.3.peg.2153.
- ATP + L-homoserine => ADP + proton + O-phosphonato-L-homoserine(2-) in the cytosol. homoserine kinase (EC 2.7.1.39), encoded by 742742.3.peg.1313.
- Water + O-phosphonato-L-homoserine(2-) => hydrogenphosphate + L-threonine in the cytosol. Threonine Synthase (EC 4.2.3.1), encoded by 742742.3.peg.1314.
- L-threonine => acetaldehyde + Glycine in the cytosol. Threonine aldolase, encoded by 742742.3.peg.698.
- L-threonine => 2-Oxobutanoate + Ammonium in the cytosol. L-Threonine Deaminase (EC 4.3.1.19), encoded by 742742.3.peg.128.
- 3-Phospho-D-glycerate + Nicotinamide adenine dinucleotide <=> 3-phosphonatooxypyruvate(3-) + proton + Nicotinamide adenine dinucleotide - reduced in the cytosol. 3-Phospho-D-glycerateNAD+ 2-oxidoreductase, encoded by 742742.3.peg.1038 or 742742.3.peg.1330 or 742742.3.peg.87.
- 3-phosphonatooxypyruvate(3-) + L-glutamate(1-) => 2-Oxoglutarate + O-Phospho-L-serine in the cytosol. Phosphoserine Transaminase (EC 2.6.1.52), encoded by 742742.3.peg.88.
- Water + O-Phospho-L-serine => hydrogenphosphate + L-serine in the cytosol. Phosphoserine Phosphatase (L-Serine) (EC 3.1.3.3), no gene assigned.
- Water + O2 + Sarcosine => formaldehyde + Glycine + Hydrogen peroxide in the cytosol. sarcosine oxidase (EC 1.5.3.1), encoded by g.27481.CDS.832 and unknown gene.